Exchange/demand reaction in Homo sapiens
Subsystem of Model Exported from COBRA Toolbox (Bhagyasri20/Bhagya-sri_projects), a genome-scale metabolic model of Homo sapiens. It holds 1023 reactions and 3 genes.

- 20.6508 Water + 20.7045 Adenosine Triphosphate + 0.38587 L-Glutamate + 0.35261 L-Aspartate + 0.036117 Guanosine-5'-Triphosphate + 0.50563 L-Alanine + 0.27942 L-Asparagine + 0.046571 L-Cysteine + 0.326 L-Glutamine + 0.53889 Glycine + 0.39253 L-Serine + 0.31269 L-Threonine + 0.59211 L-Lysine + 0.35926 L-Arginine + 0.15302 L-Methionine + 0.023315 1-Phosphatidyl-1D-Myo-Inositol + 0.039036 Cytidine-5'-Triphosphate + 0.15446 Phosphatidylcholine + 0.055374 Phosphatidylethanolamine + 0.020401 Cholesterol + 0.002914 Phosphatidylglycerol + 0.011658 Cardiolipin + 0.053446 Uridine-5'-TrIphosphate + 0.27519 D-Glucose 6-Phosphate + 0.12641 L-Histidine + 0.15967 L-Tyrosine + 0.28608 L-Isoleucine + 0.54554 L-Leucine + 0.013306 L-Tryptophan + 0.25947 L-Phenylalanine + 0.41248 L-Proline + 0.005829 Phosphatidylserine + 0.017486 Sphingomyelin + 0.35261 L-Valine -> 20.6508 Proton + 20.6508 Adenosine Diphosphate + 20.6508 Orthophosphate in the cytoplasm. Biomass maintenance reaction without replication precursors, no gene assigned.
- 20.6508 Water + 20.7045 Adenosine Triphosphate + 0.023315 1-Phosphatidyl-1D-Myo-Inositol + 0.15446 Phosphatidylcholine + 0.055374 Phosphatidylethanolamine + 0.020401 Cholesterol + 0.002914 Phosphatidylglycerol + 0.011658 Cardiolipin + 0.27519 D-Glucose 6-Phosphate + 0.005829 Phosphatidylserine + 0.017486 Sphingomyelin -> 20.6508 Proton + 20.6508 Adenosine Diphosphate + 20.6508 Orthophosphate in the cytoplasm. Biomass maintenance reaction without replication, transcription, and translation precursors, no gene assigned.
- Water + Dihydroceramide -> Sphinganine + R Total in the endoplasmic_reticulum. Alkaline Ceramidase 1 (Acer1) Or Alkaline Ceramidase 3 (Acer3), encoded by ACER1 or ACER3.
- Water + N-Acylsphingosine -> R Total + Sphingosine in the Golgi. Alkaline Ceramidase 2 (Acer2) Or Alkaline Ceramidase 3 (Acer3), encoded by ACER2 or ACER3.
Boundary reactions, lysosome, both ways: Protein Asparagine; Protein-Linked Serine Or Threonine Residue (O-Glycosylation Site); Protein-Linked Serine Residue (Glycosaminoglycan Attachment Site); Gd3; 4-Aminobutanoate.
Boundary reactions, mitochondrion, both ways: Deoxyadenosine Triphosphate; Deoxycytidine-5'-Triphosphate; Deoxyguanosine-5'-Triphosphate; Deoxythymidine-5'-Triphosphate; Cob(Ii)Alamin; Biotin.
Boundary reactions, nucleus, both ways: Deoxycytidine-5'-Triphosphate; Calcitriol; Iinosine-5'-Triphosphate; (2S,3R)-2-Azaniumyl-3-Hydroxyoctadecyl Phosphate; Sphingosine 1-Phosphate; Ganglioside Gm1; 1-Phosphatidyl-1D-Myo-Inositol 3,5-Bisphosphate; Biotin.
Boundary reactions, endoplasmic_reticulum, both ways: Deacylated-(Phosphoethanolaminyl-Dimannosyl),(Phosphoethanolaminyl)-Mannosyl-Glucosaminyl-Acylphosphatidylinositol; Deacylated-Glycophosphatidylinositol (Gpi)-Anchored Protein; Glycophosphatidylinositol (Gpi) Signal Sequence (C-Terminal Peptide); ({[(mannosyl),(phosphoethanolaminyl)]-dimannosyl},{phosphoethanolaminyl})-mannosyl-glucosaminyl-acylphosphatidylinositol-Protein (M4B); Glycophosphatidylinositol (Gpi)-Anchored Protein Precursor; Phosphatidylethanolamine.
Boundary reactions, Golgi, both ways: Disialyl-T Antigen; ((N-Acetyl-D-Glucosaminyl)5-(Alpha-D-Mannosyl)2-Beta-D-Mannosyl-Diacetylchitobiosyl)-L-Asparagine (Protein); Sialyl-Tn Antigen; T-Antigen (Core 1); Gd3; Potassium; Sodium.
Boundary reactions, cytoplasm, both ways: 2-Keto-3-Deoxy-D-Glycero-D-Galactononic Acid; Melanin; 5(S)-Hydroperoxyeicosatetraenoic Acid; L-Cystine; Anthranilate; Nicotinamide; Potassium; Phosphatidylethanolamine; 1D-Myo-Inositol 1,3,4-Trisphosphate; (1R,2R,3R,4R,5R,6S)-2,3,5,6-Tetrahydroxy-4-(Phosphonatooxy)Cyclohexyl Phosphate; Phosphatidylcholine; N-Acetylmethionine; 25-Hydroxyvitamin D2; Tauroursodeoxycholate; Glycoursodeoxycholate; Sulfoglycolithocholate; Tyr-194 Of Apo-Glycogenin Protein (Primer For Glycogen Synthesis); Biotin; Cervonyl Coenzyme A; Glycochenodeoxycholate; 13-Docosenoyl Coenzyme A; Glycocholate; Glycogen, Structure 2 (Glycogenin-1,6-{7[1,4-Glc], 4[1,4-Glc]}); Linoleate; Alpha-Linolenoyl Coenzyme A; Nicotinamide Adenine Dinucleotide; Pyridoxamine; Pyridoxal; Pyridoxine; Fatty Acid Retinol; Stearoyl Coenzyme A (N-C18:0 Coenzyme A); Triglyceride; Timnodonic Acid C20:5, N-3; Eicosa-5,8,11,14,17-All-Cis-Pentaenoyl Coenzyme A; Calciol; 3Alpha,7Alpha-Dihydroxy-5Beta-Cholestanate; 5Beta-Cholestane-3Alpha,7Alpha,26-Triol; 7Alpha,12Alpha-Dihydroxycholest-4-En-3-One; 3,4-Dihydroxyphenylacetaldehyde; Phytosphingosine-1-Phosphate; Phosphocreatine; Sodium; 3-Dehydrocholic acid; 3oxo-7alpha,12alpha-Dihydroxy-5beta-cholan-24-oic acid; 3-dehydro-Deoxycholate; Cholic acid 3-sulfate; Chenodeoxycholic acid-3glucuronide, CDCA-3G; Deoxycholic acid-24glucuronide, CDA-24G; Deoxycholic acid-3glucuronide, CDA-3G; Glycocholic acid 3-sulfate; Glycochenodeoxycholic acid 3-sulfate; Glycodeoxycholic acid 3-sulfate; Glycoursodeoxycholic acid 3-sulfate; Hyocholic acid-24glucuronide, HCA-24G; Hyocholic acid-6glucuronide, HCA-6G; Hyodeoxycholic acid-24glucuronide, HDCA-24G; Hyodeoxycholic acid-6glucuronide, HDCA-6G; Hyocholic acid; gamma-Muricholate; Lithocholic acid-24glucuronide, CDCA-24G; Lithocholic acid-3glucuronide, CDCA-3G; Lithocholic acid 3-sulfate; Taurochenodeoxycholic acid 3-sulfate; Taurodeoxycholic acid 3-sulfate; Taurohyocholic acid; N-(3alpha,6alpha,7alpha-Trihydroxy-5beta-cholan-24-oyl)taurine; Tauroursodeoxycholic acid 3-sulfate; Ursodeoxycholic acid 3-sulfate; L-Serine; L-Tyrosine; 5-S-Glutathionyl-L-Dopa; 4-S-Glutathionyl-5,6-Dihydroxyindoline; Dopaminochrome; Dopamine; Serotonin; Adrenaline; Norepinephrine; L-Kynurenine.
Boundary reactions, extracellular, both ways: 10-Formyltetrahydrofolate; 10-Formyltetrahydrofolate-[Glu](7); 13-Cis-Retinoyl Glucuronide; 1 Acyl Phosphoglycerol; 2-Hydroxy-4-Nitrophenolate; 2-Hydroxybutyrate; 3,4-Dihydroxyphenylethyleneglycol; 3,5-Cyclic Guanosine Monophosphate; (S)-3-Aminoisobutyric Acid; 3-Methylimidazoleacetic Acid; 4-Hydroxy Debrisoquine; 4-Hydroxyphenylacetate; 4-Methylpentanal; 4-Nitrophenolate; 4-Nitrophenyl Sulfate; 4-Pyridoxate; 5Alpha-Dihydrotestosterone Sulfate; 5-Formyltetrahydrofolate; 5-Hydroxy-L-Tryptophan; 6-Beta-Hydroxy Testosterone; Heptaglutamyl Folate (Dhf); Heptaglutamyl Folate (Thf); Type Iiia Glycolipid; Type Iiiab; Sialyl-(1,3)-Sialyl-(2,6)-Galactosylgloboside; Salyl-(2,3)-Sialyl-(2,6)-Galactosylgloboside; 3',8'-LD1; Vi3Neuac-Nlc6Cer; Aflatoxin B1; Beta-Alanine; D-Alanine; Adenosine Monophosphate; Androsterone 3-Glucosiduronic Acid; (20S)-20-Hydroxypregn-4-En-3-One; Aquacob(III)Alamin; Arachidic Acid; Arachidonate; Adenosine Triphosphate; Bilirubin; Biocytin; 3,5-Cyclic Adenosine Monophosphate; Choline; Cholesterol; Chitin; Carbon Monoxide; Coumarin; Creatine; L-Carnitine; Cervonic Acid, C22:6 N-3; Chondroitin Sulfate A (GalNac4S-Glca) Proteoglycan; Chondroitin Sulfate B / Dermatan Sulfate (Idoa2S-GalNac4S) Proteoglycan; Chondroitin Sulfate C (GalNac6S-Glca) Proteoglycan; Chondroitin Sulfate D (GlcNac6S-Glca2S) Proteoglycan; Hydrogen Cyanide; Diglyceride; Debrisoquine; 3Beta-Hydroxyandrost-5-En-17-One 3-Sulfate; 7,8-Dihydrofolate; Dihomo-Gamma-Linolenate; 2,6 Dimethylheptanoyl Carnitine; Dopamine 3-O-Sulfate; Aflatoxin B1 Exo-8,9-Epoxide; (9E)-Octadecenoic Acid; Estradiol; Estrone 3-Glucosiduronic Acid; Estrone 3-Sulfate; Iii3Fuc-Nlc6Cer; Lea Glycolipid; (Gal)2 (GalNac)1 (Glc)1 (GlcNac)1 (LFuc)2 (Cer)1; Iv3-A-Neuac,Iii3-A-Fuc-Nlc4Cer; Iv3-A-Neu5Ac,Iii4-A-Fuc-Lc4Cer; (Gal)4 (Glc)1 (GlcNac)3 (LFuc)3 (Cer)1; (Gal)3 (Glc)1 (GlcNac)1 (LFuc)2 (Cer)1; Fucosyl Galactosylgloboside; L-Fucose; Gal-GlcNac-Gal Globoside; (Gal)6 (Glc)1 (GlcNac)3 (LFuc)2 (Cer)1; Gal-Gal-Gal-Gal-Gal-Glc-Cer; Globoside; Glycocholate; Gd1Beta; (S)-Glycerate; Glycogen, Structure 2 (Glycogenin-1,6-{7[1,4-Glc], 4[1,4-Glc]}); Glycogen, Structure 5 (Glycogenin-2[1,4-Glc]); Gp1C; Gq1B; Gq1Balpha; Guanosine; Glutathione Disulfide (Oxidized Glutathione); Guanosine-5'-Triphosphate; Hydrogen Peroxide; Umbelliferone; Hexadecenoate (N-C16:1); 4-Hydroxyestradiol; Cerotic Acid; L-Homoserine; Margaric Acid; Iodide; Inosine-5'-Diphosphate; Inosine-5'-Monophosphate; Myo-Inositol; Keratan Sulfate I; Keratan Sulfate I, Degradation Product 1; Keratan Sulfate Ii (Core 2-Linked); Keratan Sulfate Ii (Core 4-Linked); (R)-Lactate; L-Cystine; Leukotriene B4; Leukotriene C4; Leukotriene E4; Leukotriene F4; Lignocerate; Lipoate; Linoleate; 1-Acyl-Sn-Glycero-3-Phosphocholine; Monoacylglycerol 2; Methanol; 3-Mercaptolactate-Cysteine Disulfide; N-Acetyl-Beta-D-Glucosaminyl-1,2-Alpha-D-Mannosyl-1,3-(N-Acetyl-Beta-D-Glucosaminyl-1,2-Alpha-D-Mannosyl-1,6)-(N-Acetyl-Beta-D-Glucosaminyl-1,4)-Beta-D-Mannosyl-1,4-N-Acetyl-Beta-D-Glucosaminyl-R; Nifedipine; Sulfate Derivative Of Norepinephrine; Nervonic Acid; Superoxide; 9-O-Acetylated Gd3; 9-O-Acetylated Gt3; Octadecanoate (N-C18:0); Octadecenoate (N-C18:1); Octanoate (N-C8:0); Oxalate; Phosphatidylcholine; Phosphatidylethanolamine; Peptidyl-L-Lysine; Phosphatidylglycerol; Phytanate; Prostaglandin E1; Prostaglandin F2Alpha; Phosphatidylserine; Pentadecanoic Acid; All-Trans-Retinoate; Retinoyl Glucuronide; R Total; R Total 2 Position; R Total 3 Position; Pa6; De-Fuc Form Of Pa6; (S)-3-Sulfonatolactate; Sphingosylphosphorylcholine; Starch, Structure 1 (1,6-{7[1,4-Glc], 4[1,4-Glc]}); Stearidonic Acid C18:4, N-3; D-Tagatose.
Boundary reactions, extracellular, both ways: Thiocyanate; 9Z,12Z,15Z,18Z,21Z-Tetracosapentaenoic Acid; 6Z,9Z,12Z,15Z,18Z-Tetracosapentaenoic Acid; 9Z,12Z,15Z,18Z-Tetracosatetraenoic Acid; 5,6,7,8-Tetrahydrofolate; Thiamine-Triphosphate; Thymine; L-Thyroxine; Testosterone; Testosterone Sulfate; Tetradecanoic Acid; Tyramine O-Sulfate; Urate; Uridine-5'-TrIphosphate; Omega Hydroxy Hexadecanoate (N-C16:0); W Hydroxy Testosterone; Cholesterol Ester; Cholesterol Ester; 7Alpha,27-Dihydroxycholesterol; 4-Aminobutanal; N-Acetyl-D-Mannosamine; 7,8-Dihydroneopterin 3-Triphosphate; Cytidine-5'-Triphosphate; Dgmp; Deoxyguanosine-5'-Triphosphate; Glycerone; Deoxythymidine-5'-Phosphate; Deoxythymidine-5'-Triphosphate; Flavin Adenine Dinucleotide Oxidized; Formaldehyde; D-Glucose 1-Phosphate; Isomaltose, Brachiose; Hydrosulfide; Dihydroneopterin; 3-Keto-Beta-D-Galactose; Lactose-6P; Galactosylglycerol; 3-Ketolactose; Gamma-Glutamyl-Beta-Cyanoalanine; Uroporphyrinogeni; Coproporphyrinogen I; Gamma-Glutamyl-3-Aminopropiononitrile; Gm2-Pool; Gm1-Pool; Iinosine-5'-Triphosphate; Orotate; 5-Phospho-Alpha-D-Ribose 1-Diphosphate; Pyridoxal 5-Phosphate; Uridine-5'-Diphosphate-Glucose; L-3-Cyanoalanine; L-Citrulline; Chitobiose; Chenodeoxycholate; Glycolithocholate; Tauroursodeoxycholate; Glycoursodeoxycholate; Lithocholate; 9S,11,15S-Trihydroxy-Thromboxa-5Z,13E-Dien-1-Oic Acid; Prostaglandin-A2; Prostaglandin-E3; Malonyl Coenzyme A; Arachidoyl Coenzyme A; Coenzyme A; 3-Oxodocosanoyl Coenzyme A; Beta-Casomorphin; Beta-Casomorphin (1-6); Neocasomorphin; Neocasomorphin (1-5); Apelin-13; Apelin (1-12); Maltoheptaose; Maltononaose; 2,3-Cyclic Uridine-5'-Monophosphate; 3-Uridine-5'-Monophosphate; Kinetensin; Kinetensin 1-8; Neuromedin N; Neuromedin N (1-4); Kinetensin 1-3; Kinetensin 4-8; N-Acetyl-Seryl-Aspartyl-Lysyl-Proline; N-Acetyl-Seryl-Aspartate; Lysyl-Proline; N-Acylsphingosine; Alloxan; (5Z,9E,14Z)-(8Xi,11R,12S)-11,12-Epoxy-8-Hydroxyicosa-5,9,14-Trienoate; 3-Hydroxy Butyryl Carnitine; 3-Hydroxydodecanoylcarnitine; 3-Hydroxydecanoylcarnitine; 3-Hydroxyhexadecenoylcarnitine; 3-Hydroxyhexadecanoylcarnitine; 3-Hydroxy-Isovaleryl Carnitine; 3-Hydroxyoctadecadienoylcarnitine; 3-Hydroxyoctadecanoyl Carnitine; 3-Hydroxy-Octadecenoyl Carnitine; 3-Hydroxy-Tetradecanoyl Carnitine; 3-Hydroxy Tetradecenoyl-7-Carnitine; 3-Hydroxy Trans7,10-Hexadecadienoyl Carnitine; 3-Hydroxy Trans5,8Tetradecadienoyl Carnitine; Decenoyl Carnitine; Decanoyl Carnitine; Dodecanedioyl Carnitine; Hexadecanedioic Acid Mono-L-Carnitine Ester; Malonyl Carnitine; Butyryl Carnitine; Succinyl Carnitine; Tiglyl Carnitine; Glutaryl Carnitine; Adipoyl Carnitine; Octenoyl Carnitine; Octanoyl Carnitine; Dodecenoyl Carnitine; Lauroyl Carnitine; Decadienoyl Carnitine; 13-Docosenoate; Docosanedioicacid; Isovaleryl Carnitine; Tetradecadienoyl Carnitine; Tetradecenoyl Carnitine; Glycylsarcosine; Leucylleucine; Taurodeoxycholic Acid; Hydroxide Ion; Ubiquinol-10; 5-Methylthioadenosine; 5-Oxoprolinate; N-Carbamoyl-L-Aspartate; L-Iduronate; 5-Hydroxyindoleacetate; N-Carbamoyl-Beta-Alaninate; Guanidinoacetic Acid; L-2-Aminoadipate; L-Kynurenine; Quinolinic Acid; Uridine-5'-Diphosphate-Glucuronate; 3-Hydroxy-L-Kynurenine; Orotidine 5'-Phosphate; 6Z,9Z-Octadecadienoylcarnitine; Palmitoleoyl-Carnitine; 8,9-Epoxyeicosatrienoic Acid; 15-Keto-Prostaglandin F2A; 3-Hydroxypropionate; 4-Acetamidobutanoate; 4-(Trimethylammonio)Butanoate; 5,6-Dihydrothymine; 5,6-Dihydrouracil; Cholesta-5,7-Dien-3Beta-Ol; N(2)-Acetyl-L-Ornithine; S-Adenosyl-L-Methionine; 19-Hydroxyandrost-4-Ene-3,17-Dione.
Boundary reactions, extracellular, both ways: O-Arachidonoyl Ethanolamine; Biliverdin; N-Acetylmethionine; Lipoxin A4; Lipoxin B4; 5,6-Epoxy-8,11,14-eicosatrienoic Acid; 11,12-Epoxyeicosatrienoic Acid; 14,15-Epoxy-5,8,11-Eicosatrienoic Acid; 6-Trans-Leukotriene B4 (5S,12R-Dihydroxy-6E,8E,10E,14Z-Eicosatetraenoic Acid); Androsterone Sulfate; 5,12,20-Trihete; 14,15-Dihete; C12:0-Ethanolamide, Didecanoyl Ethanolamide; Dihomo-Gamma-Linolenoyl Ethanolamide; Docosahexaenoyl Ethanolamide; Docosatetraenoyl Ethanolamide (22:4, Delta 7, 10, 13, 16); Methylmalonate; Heptadecanoyl Thanolamide (C17:0); Hexadecenoyl Ethanolamide, C16:1-Ethanolamide (Delta 9); Hexadecanediocacid; Hexanoyl Coenzyme A (N-C6:0Coenzyme A); W-Carboxy Leukotriene B4; W-Hydroxyl Leukotriene B4; Linoleoyl Ethanolamide; Linoleyl Carnitine; L-Pipecolic Acid; (R)-Mevalonate; Oleoyl Ethanolamide; 1-Arachidonoylglycerophosphoinositol; 1-Palmitoylglycerophosphoinositol; 1-Stearoylglycerophosphoinositol; 2-Linoleoylglycerophosphocholine; 2-Oleoylglycerophosphocholine; 2-Palmitoylglycerophosphocholine; 2-Stearoylglycerophosphocholine; 1-Arachidonoyl-Glycero-3-Phosphocholine; 1-Docosahexaenoylglycerophosphocholine; 1-Eicosadienoylglycerophosphocholine (Delta 11,14); 1-Eicosatrienoylglycerophosphocholine (Delta 11, 14, 17); 1-Heptadecanoylglycerophosphocholine; 1-Linoleoylglycerophosphocholine (Delta 9,12); 1-Myristoylglycerophosphocholine; 1-Pentadecanoylglycerophosphocholine, Sn1-Lpc (15:0); 1-Octadeca-Trienoylglycerophosphocholine, Sn1-Lpc (18:3, Delta 9, 12, 15); 1-Octadeca-Trienoylglycerophosphocholine, Sn1-Lpc (18:3, Delta 6, 9, 12); 1-Nonadecanoylglycerophosphocholine, Sn1-Lpc (19:0); 1-Eicosenoylglycerophosphocholine (Delta 11) ,Sn1-Lpc (20:1); 1-Dihomo-Linolenoylglycerophosphocholine (20:3, Delta 8, 11, 14), Lysopc A C20:3; 1-Eicosatetraenoylglycerophosphocholine (Delta 8, 11, 14, 17), Sn1-Lpc (20:4); 1-Eicosapentenoylglycerophosphocholine (Delta 5, 8, 11, 14, 17), Sn1-Lpc (20:5); 1-Docosatetraenoylglycerophosphocholine (Delta 7, 10, 13, 16), Sn1-Lpc (22:4); 1-Docosapentenoylglycerophosphocholine (Delta 7, 10, 13, 16, 19), Sn1-Lpc (22:5)-W3; 1-Docosapentenoylglycerophosphocholine (Delta 4, 7, 10, 13, 16), Sn1-Lpc (22:5)-W6; 1-Docosahexenoylglycerophosphocholine (Delta 4, 7, 10, 13, 16, 19), Sn1-Lpc (22:6); 1-Lignocericylglycerophosphocholine (24:0), Lysopc A C24; Lysopc A C26:1 (Delta 5); Lysopc A C28:0; Lysopc A C28:1 (Delta 5); 1-Oleoylglycerophosphocholine (Delta 9); 1-Palmitoylglycerophosphocholine; 1-Palmitoleoylglycerophosphocholine (Delta 9); 1-Stearoylglycerophosphocholine; Erythro-5-Hydroxy-L-Lysine; 1-Tridecanoylglycerophosphoethanolamine (C13:0 Pe); 1-Myristoylglycerophosphoethanolamine (C14:0 Pe); 1-Hexadecenoylglycerophosphoethanolamine (C16:1 Pe, Delta 9); 1-Heptadecanoylglycerophosphoethanolamine (C17:0 Pe); 1-Eicosatrienoylglycerophosphoethanolamine (Delta 11, 14, 17), Lpe (20:3); 1-Docosatetraenoyglycerophosphoethanolamine (22:4, Delta 7, 10, 13, 16); 1-Docosahexenoylglyceroethanolamine (Delta 4, 7, 10, 13, 16, 19), Lpe (22:6); 2-Linoleoylglycerophosphoethanolamine; 1-Arachidonoyl-Sn-Glycero-3-Phosphoethanolamine; 1-Dihomo-Linolenoylglycerophosphoethanolamine (20:3, Delta 8, 11, 14); 1-Linoleoylglycerophosphoethanolamine (Delta 9,12); Pentadecanoyl Thanolamide (C15:0); 1-Oleoylglycerophosphoethanolamine (Delta 9); 1-Palmitoylglycerophosphoethanolamine; Palmitoylethanolamide; L-Saccharopinate; Sm (D18:0/24:1), Sphingomyelin; Sm (D18:1/14:0), Sphingomyelin; Sm (D18:1/15:0), Sphingomyelin; Sm (D18:1/16:0), Sphingomyelin; Sm (D18:1/16:1), Sphingomyelin; Sm (D18:1/17:0), Sphingomyelin; Sm (D18:1/18:0), Sphingomyelin; Sm (D18:1/18:1), Sphingomyelin; Sm (D18:1/20:0), Sphingomyelin; Sm (D18:1/20:1), Sphingomyelin; Sm (D18:1/21:0), Sphingomyelin; Sm (D18:1/22:0), Sphingomyelin; Sm (D18:1/22:1), Sphingomyelin; Sm (D18:1/23:0), Sphingomyelin; Sm (D18:0/24:0), Sphingomyelin; Sm (D18:0/25:0), Sphingomyelin; Stearoyl Ethanolamide; Suberic Acid; C14:0-Ethanolamide, Tetradecanoyl Ethanolamide; Tridecanoyl Thanolamide (C13:0); 1-Vaccenoyl-Cholesterol, Cholesterol-Ester (18:1, Delta 11); 1-Linoleoyl-Cholesterol, Cholesterol-Ester (18:2, Delta 9, 12); Cholesteryl Arachidonate, Cholesterol-Ester (20:4, Delta 5,8,11,14); 1-Timnodnoyl-Cholesterol, Cholesterol-Ester (20:5, Delta 5,8,11,14,17); Cholesteryl Docosahexanoate, Cholesterol-Ester (22:6, Delta 4,7,10,13,16,19); Estriol; N-Acetyl-L-Glutamate; 11-Cis-Eicosenoate; Dodecanoic Acid; Glycolate; L-Cysteic Acid; Phenyllactate; 9E-Tetradecenoic Acid (N-C14:1); Phenylacetylglycine; Benzoate; P-Cresol; P-Cresol Sulfate; Retinal; Maltotetraose; 1-Methylnicotinamide; 5,6,7,8-Tetrahydrobiopterin; Adenosine-5'-Diphosphate-Ribose; Alanyl-Arginyl-Cysteine; Alanyl-Arginyl-Glycine; Alanyl-Asparaginyl-Leucine; Alanyl-Glycyl-Lysine; Alanyl-Histidyl-Alanine; Alanyl-Lysine-Threonine; Arginyl-Alanyl-Alanine; Arginyl-Alanine-Phenylalanine; Arginyl-Alanyl-Threonine; Arginyl-Arginine; Arginyl-Arginyl-Lysine; Arginyl-Arginyl-Metheonine; Arginyl-Cystinyl-Glycine; Arginyl-Cystinyl-Serine; Arginyl-Glutamyl-Glutamate; Arginyl-Glutamyl-Proline; Arginyl-Glycyl-Glycine; Arginyl-Histidyl-Threonine; Arginyl-Leucyl-Phenylalanine; Arginyl-Lysyl-Aspartate; Arginyl-Phenylalanine-Arginine; Arginyl-Prolyl-Methionine; Arginyl-Prolyl-Threonine; Arginyl-Seryl-Serine; Argtyrval; Arginyl-Valyl-Cysteine; Arginyl-Valyl-Tryptophan; Asparaginyl-Asparaginyl-Arginine; Asparaginyl-Cysteinyl-Cysteine.
Boundary reactions, extracellular, both ways: Asparaginyl-Methionyl-Proline; Asparaginyl-Phenylalanyl-Aspartate; Asparaginyl-Phenylalanyl-Cysteine; Asparaginyl-Tyrosyl-Glycine; Asparaginyl-Tyrosyl-Phenylalanine; Asparaginyl-Tyrosyl-Threonine; Asparaginyl-Alanyl-Arginine; Aspartyl-Asparaginyl-Glutamate; Aspartyl-Glutamate; Aspartyl-Glutamyl-Proline; Aspartyl-Glutamyl-Tryptophan; Aspartyl-Histidyl-Cysteine; Aspartyl-Histidyl-Proline; Aspartyl-Lysyl-Glutamate; Aspartyl-Lysyl-Histidine; Aspartyl-Methionyl-Aspartate; Aspartyl-Prolyl-Lysine; Aspartyl-Valyl-Asparagine; Cystyl-Asparaginyl-Methionine; Cystyl-Aspartyl-Phenylalanine; Cystyl-Cysteine; Cystyl-Glutaminyl-Methionine; Cystyl-Glutamyl-Histidine; Cystyl-Glutamyl-Tryptophan; Cystyl-Leucyl-Threonine; Cystyl-Seryl-Methionine; Cystyl-Tyrosyl-Asparagine; Glutaminyl-Asparaginyl-Glutamine; Glutaminyl-Histidyl-Histidine; Glutaminyl-Histidyl-Lysine; Glutaminyl-Lysyl-Lysine; Glutaminyl-Lysyl-Tryptophan; Glutaminyl-Prolyl-Glutamate; Glutaminyl-Tryptophanyl-Glutamate; Glutaminyl-Tyrosyl-Leucine; Glutaminyl-Arginyl-Leucine; Glutaminyl-Asparaginyl-Leucine; Glutamyl-Glutamate; Glutamyl-Isoleucyl-Lysine; Glutamyl-Leucine; Glutamyl-Methionine; Glutamyl-Methioninyl-Histidine; Glutamyl-Threonine; Glutamyl-Threonyl-Lysine; Glutamyl-Tryptophanyl-Alanine; Glycyl-Histidyl-Asparagine; Glycyl-Histidyl-Lysine; Glycyl-Lysyl-Cysteine; Glycyl-Lysyl-Phenylalanine; Glycyl-Tyrosyl-Lysine; Glycyl-Valyl-Histidine; Histidyl-Arginyl-Cysteine; Histidyl-Arginyl-Serine; Histidyl-Aspartate; Histidyl-Cystyl-Cysteine; Histidyl-Glutaminyl-Alanine; Histidyl-Glutamate; Histidyl-Glutamyl-Glutamine; Histidyl-Lysyl-Lysine; Histidyl-Histidyl-Lysine; Histidyl-Lysyl-Alanine; Histidyl-Lysyl-Glutamate; Histidyl-Lysyl-Isoleucine; Histidyl-Lysyl-Threonine; Histidyl-Lysyl-Valine; Histidyl-Methionine; Histidyl-Methionyl-Glutamine; Histidyl-Phenylalanyl-Arginine; Histidyl-Prolyl-Lysine; Histidyl-Tryptophanyl-Histidine; Isoleucyl-Arginyl-Isoleucine; Isoleucyl-Asparaginyl-Histidine; Isolecyl-Aspartate; Isolecyl-Glutaminyl-Glutamate; Isolecyl-Glycyl-Arginine; Isolecyl-Prolyl-Lysine; Isolecyl-Seryl-Arginine; Isolecyl-Tryptophanyl-Tyrosine; Leucyl-Alanyl-Arginine; Leucyl-Asparaginyl-Aspartate; Leucyl-Aspartyl-Lysine; Leucyl-Leucyl-Tryptophan; Leucyl-Proline; Leucyl-Prolyl-Arginine; Leucyl-Seryl-Tryptophan; Leucyl-Tryptophan; Leucyl-Tryptophanyl-Arginine; Leucyl-Tyrosyl-Tyrosine; Leucyl-Valine; Lysyl-Arginyl-Leucine; Lysyl-Cysteinyl-Histidine; Lysyl-Glutaminyl-Phenylalanine; Lysyl-Glutamyl-Glutamate; Lysyl-Lysyl-Lysine; Lysyl-Phenylalanyl-Isoleucine; Lysyl-Tryptophanyl-Arginine; Lysyl-Tyrosyl-Isoleucine; Lysyl-Valyl-Phenylalanine; Lysyl-Valyl-Tryptophan; Methionyl-Arginyl-Leucine; Methionyl-Asparaginyl-Tyrosine; Methionyl-Glutaminyl-Tyrosine; Methionyl-Glycyl-Arginine; Methionyl-Histidyl-Lysine; Methionyl-Methionyl-Isoleucine; Methionyl-Phenylalanyl-Arginine; Methionyl-Tryptophanyl-Phenylalanine; Phenylalanyl-Asparaginyl-Methionine; Phenylalanyl-Aspartate; Phenylalanyl-Glutaminyl-Phenylalanine; Phenylalanyl-Leucine; Phenylalanyl-Leucyl-Aspartate; Phenylalanyl-Leucyl-Histidine; Phenylalanyl-Lysyl-Alanine; Phenylalanyl-Lysyl-Proline; Phenylalanyl-Phenylalanine; Phenylalanyl-Phenylalaninyl-Asparagine; Phenylalanyl-Phenylalaninyl-Threonine; Phenylalanyl-Prolyl-Arginine; Phenylalanyl-Seryl-Tryptophan; Phenylalanyl-Threonyl-Lysine; Phenylalanyl-Tryptophanyl-Leucine; Phenylalanyl-Tyrosine; Phenylalanyl-Tyrosinyl-Glutamine; Phenylalanyl-Tyrosinyl-Lysine; Prolyl-Arginyl-Aspartate; Prolyl-Arginyl-Cysteine; Prolyl-Asparaginyl-Cysteine; Prolyl-Cysteine; Prolyl-Glutaminyl-Proline; Prolyl-Glutamatsyl-Lysine; Prolyl-Histidine; Prolyl-Histidyl-Tyrosine; Prolyl-Leucyl-Arginine; Prolyl-Lysyl-Proline; Prolyl-Phenylalanine; Prolyl-Prolyl-Arginine; Prolyl-Prolyl-Proline; Prolyl-Tryptophanyl-Lysine; Prolyl-Tryptophanyl-Threonine; Prolyl-Valyl-Glutamine; Seryl-Arginyl-Alanine; Seryl-Arginyl-Tryptophan; Seryl-Cysteinyl-Arginine; Seryl-Glycyl-Glutamate; Seryl-Lysyl-Histidine; Seryl-Phenylalanyl-Lysine; Seryl-Tryptophanyl-Histidine; Threonyl-Arginyl-Tyrosine; Threonyl-Asparaginyl-Tyrosine.
Boundary reactions, extracellular, both ways: Threonyl-Glutaminyl-Glutamate; Threonyl-Glutaminyl-Tyrosine; Threonyl-Histidinyl-Histidine; Threonyl-Isoleucyl-Arginine; Threonyl-Methionyl-Arginine; Threonyl-Phenylalanyl-Arginine; Threonyl-Seryl-Arginine; Threonyl-Threonyl-Arginine; Threonyl-Tyrosyl-Methionine; Tryptophanyl-Alanyl-Proline; Tryptophanyl-Arginyl-Alanine; Tryptophanyl-Aspartyl-Aspartate; Tryptophanyl-Glutaminyl-Glutamine; Tryptophanyl-Glutamyl-Glycine; Tryptophanyl-Glutamyl-Leucine; Tryptophanyl-Glutamyl-Proline; Tryptophanyl-Glutamyl-Tyrosine; Tryptophanyl-Glycyl-Leucine; Tryptophanyl-Glycyl-Phenylalanine; Tryptophanyl-Glycyl-Valine; Tryptophanyl-Histidyl-Methionine; Tryptophanyl-Isoleucyl-Lysine; Tryptophanyl-Isoleucyl-Tryptophan; Tryptophanyl-Leucyl-Valine; Tryptophanyl-Lysine; Tryptophanyl-Methionyl-Arginine; Tryptophanyl-Methionyl-Valine; Tryptophanyl-Phenylalanine; Tryptophanyl-Prolyl-Glycine; Tryptophanyl-Prolyl-Leucine; Tryptophanyl-Prolyl-Valine; Tryptophanyl-Seryl-Tyrosine; Tryptophanyl-Threonyl-Glutamate; Tryptophanyl-Threonyl-Isoleucine; Tryptophanyl-Threonyl-Tyrosine; Tryptophanyl-Tyrosyl-Glutamine; Tryptophanyl-Tyrosyl-Tyrosine; Tryptophanyl-Valyl-Aspartate; Tyrosyl-Alanine; Tyrosyl-Alaninyl-Phenylalanine; Tyrosyl-Arginyl-Glutamate; Tyrosyl-Arginyl-Serine; Tyrosyl-Aspartyl-Arginine; Tyrosyl-Cysteinyl-Glycine; Tyrosyl-Cysteinyl-Threonine; Tyrosyl-Glutamate; Tyrosyl-Leucyl-Arginine; Tyrosyl-Phenylalanyl-Tyrosine; Tyrosyl-Threonine; Tyrosyl-Tryptophanyl-Phenylalanine; Tyrosyl-Tyrosine; Tyrosyl-Valyl-Methionine; Valyl-Arginyl-Glycine; Valyl-Histidyl-Asparagine; Valyl-Leucyl-Phenylalanine; Valyl-Lysyl-Tyrosine; Valyl-Phenylalanyl-Arginine; Valyl-Prolyl-Tryptophan; Valyl-Seryl-Arginine; Valyl-Tryptophanyl-Phenylalanine; Valyl-Tryptophanyl-Valine; Valyl-Valine; Tryptophanyl-Glycyl-Aspartate; Homovanillate; Sphingomyelin; L-Homocystine; Lipoamide; N-Acetyl-D-Galactosamine; N-Acetylneuraminate; Phosphatidate; Phosphorylase-Limit Dextrin (Glycogenin-1,6{4[1,4-Glc], 4[1,4-Glc]}); 7Alpha,12Alpha-Dihydroxycholest-4-En-3-One; 2-Oxobutanoate; L-Aspartate; Butyrate; L-Cysteinylglycine; Carbon Dioxide; Cytidine; 2-Deoxyadenosine; Iron (Fe2+); Glycylproline; L-Isoleucine; (S)-Lactate; L-Leucine; Oxygen; Orthophosphate; Diphosphate; L-Proline; Riboflavin; Sulfate; Succinate; Thymidine; Uridine; L-Valine; (R)-Pantothenate; L-Histidine; L-Threonine; L-Phenylalanine; Formate; Nicotinate; Indole-3-Acetate; Ammonium; Acetate; Cytosine; 2-Deoxy-D-Ribose; Ethanolamine; Galactitol; D-Glucarate; D-Glucuronate; Hypoxanthine; Maltotriose; D-Mannose; D-Ribose; Thiamin; L-Tryptophan; Uracil; Aldehydo-D-Xylose; (3,4-Dihydroxyphenyl)Acetate; Propionate; L-Arabinose; D-Glucosamine; Pyruvate; Trehalose; Adenine; Ethanol; Acetaldehyde; Sucrose; Protoheme; Guanine; 4-Aminobutanoate; Taurine; Keto-Phenylpyruvate; 2-Hydroxyphenylacetate; 3-Methoxy-4-Hydroxymandelate; Vanil-Lactate; 2-Hydroxy-3-Methyl-Valerate; 2-Hydroxy-Isovalerate; 2-Methyl-3-Hydroxy-Valerate; 3-Hydroxy-Adipate; 3-Hydroxy-Sebacic Acid; 3-Hydoxy-Suberic Acid; 7Z,10Z-Hexadecadienoic Acid; (Z,Z,Z)-7,10,13-Hexadecatrienoic Acid; Trans-Delta-2-Heptadecanoic Acid; Trans,Cis,Cis-2,11,14-Eicosatrienoic Acid; 5,8,11,14,17-Eicosapentenoic Acid; N-Acetyl-L-Cysteine; 15R-Hydroxy-5Z,8Z,11Z,13E,17Z-Eicosapentaenoic Acid; Ecgoninium Methyl Ester; Pregnenolone Sulfate.
Boundary reactions, extracellular, both ways: 3,5-Diiodo-L-Tyrosine; 3,4-Dihydroxymandelate; Formyl-N-Acetyl-5-Methoxykynurenamine; 18R-Hydroxy-5Z,8Z,11Z,14Z,16E-Eicosapentaenoic Acid; (+-)-5-Hydroxy-6E,8Z,11Z,14Z,17Z-Eicosapentaenoic Acid; 5,15-Dihydroxyeicosatetraenoic Acid; 15-Deoxy-Prostaglandin J2; 11-Dehydrothromboxane B2; N(8)-Acetylspermidine; Tryptamine; Coproporphyrin I; N(Tele)-Methylhistaminium; Porphobilinogen; Trimethylenediaminium; S-Adenosylmethioninamine; D-Xylulose; Sphingosine; Trans-Hexadec-2-Enoyl Carnitine; Imidazol-4-Ylacetate; Protoporphyrin; Quinonoid Dihydrobiopterin; N(1)-Acetylspermidine; Calcitriol; 12,13-Hydroxyoctadec-9(Z)-Enoate; 9,10-Hydroxyoctadec-12(Z)-Enoate; D-Fructose 1,6-Bisphosphate; Cocaine; Low Density Lipoprotein; ApoB100; Dopamine 4-O-Sulphate; Dopamine-4-O-Glucuronide; Dopamine-3-O-Glucuronide; 5-S-Glutathionyl-Dopamine; D-Glucosyl-N-Acylsphingosine; Cytidine-5'-Monophosphate-N-Acetyl-Beta-Neuraminate; GalNac-Beta1->4(Neuac-Alpha2->8Neuac2->3)Gal-Beta1->4Glc-Beta1->1'Cer; N-Acetylneuraminosyl-D-Galactosyl-N-Acetyl-D-Galactosaminyl-(N-Acetylneuraminosyl)-D-Galactosyl-D-Glucosylceramide Dianion; 3,4-Dihydroxyphenylethanol; 3-Dehydrochenodeoxychollyc acid; 7oxo-3alpha-hydroxy-5beta-cholan-24-oic acid; 3-dehydro-Lithocholate; Cholic acid-24glucuronide, CA-24G; Cholic acid 3-sulfate; Chenodeoxycholic acid-24glucuronide, CDCA-24G; Chenodeoxycholic acid-3glucuronide, CDCA-3G; Deoxycholic acid-24glucuronide, CDA-24G; Deoxycholic acid-3glucuronide, CDA-3G; Glycocholic acid 3-sulfate; Glycochenodeoxycholic acid 3-sulfate; Glycodeoxycholic acid 3-sulfate; Glycoursodeoxycholic acid 3-sulfate; Hyocholic acid-24glucuronide, HCA-24G; Hyocholic acid-6glucuronide, HCA-6G; Hyodeoxycholic acid-24glucuronide, HDCA-24G; Hyodeoxycholic acid-6glucuronide, HDCA-6G; Lithocholic acid-24glucuronide, CDCA-24G; Lithocholic acid-3glucuronide, CDCA-3G; Lithocholic acid 3-sulfate; Taurochenodeoxycholic acid 3-sulfate; Taurodeoxycholic acid 3-sulfate; Tauroursodeoxycholic acid 3-sulfate; Ursodeoxycholic acid 3-sulfate; 12-HT or M-VI, 12-hydroxy tacrolimus; 1,4-Dihydroxy-midazolam; 1-hydroxy S-ibuprofen; 1-hydroxy S-ibuprofen-glucuronide; 1'-OH-midazolam-glucuronide; 1'-OH-midazolam; 2-hydroxy-atorvastatin-acyl-glucuronide; 2-hydroxy-atorvastatin-lactone-glucuronide; 2-hydroxy-R-ibuprofen; 2-hydroxy S-ibuprofen-glucuronide; 3'-alpha,5'beta-dihydroxy-pravastatin / 3'-alpha5'beta6'beta-trihydroxy pravastatin; 3',5'-dihydrodiol-simvastatin-lactone form; 3-hydroxy R-ibuprofen; 3-hydroxy S-ibuprofen-glucuronide; 3''-hydroxy-lovastatin acid form; 3'-S-hydroxy-pravastatin; 3'-S-hydroxy-pravastatin-tetranor; 3'-hydroxy-simvastatin-acid form; 3-alpha-iso-pravastatin; 3-hydroxy-acetaminophen; 4-hydroxy-atorvastatin-acid / para-hydroxy-atorvastatin acid; 4-hydroxy-atorvastatin-lactone / para-hydroxy-atorvastatin lactone; 4-OH-midazolam-glucuronide; 4-OH-midazolam; 3-keto-5,6,-dihydroxy-pravastatin; 5,6-epoxy-3-alpha-iso-pravastatin; 5-hydroxy-fluvastatin; 6-beta-OH-gliclazide; 6'-beta-carboxy-simvastatin-acid form; 6'-beta-hydroxy-lovastatin lactone form; 6'-beta-hydroxy-methyl-simvastatin-acid form; 6'-exomethylene-lovastatin-acid form; 6'-exomethylene-lovastatin lactone form; 7-hydroxy-3-alpha-iso-pravastatin; acetaminophen/paracetamol; allopurinol; AM19 (cyclosporine); AM9 (cyclosporine); atorvastatin-acid; atorvastatin-lactone; S-carboxy ibuprofen; S-carboxy ibuprofen glucuronide; cerivastatin; cerivastatin-M24; cyclosporine; deoxy-fluvastatin-dinor; desacyl dehydro-pravastatin; fluvastatin; Gliclazide; ibuprofen-R; ibuprofen-S; ibuprofen acyl glucuronide; 3'-hydroxy-iso-delta-4',5'-hydroxy acid form of lovastatin; Losartan-E3174/ losartan-M6; Losartan; Losartan-M1; Losartan-M2; Losartan-M5; Losartan-N2-glucuronide / Losartan-M7; lovastatin lactone form; Midazolam; N-desmethyl-rosuvastatin; acid metabolite of nifedipine; lactone form of nifedipine; oxypurinol; des-isoproylpropionic-acid-fluvastatin; pitavastatin; pitavastatin-lactone; pitavastatin-M3; pravastatin; rosuvastatin; rosuvastatin-5S-lactone; simvastatin lactone form; sulphate-conjugate-acetaminophen; Tacrolimus; Caproic Acid; 1-Alpha,25-Dihydroxyvitamin D2; 1,2-Diacylglycerol-Chylomicron-Pool; Fatty-Acid-Chylomicron-Pool; Monoacylglycerol-Chylomicron-Pool; 7Z-Tetradecenoic Acid; 12Z,15Z,18Z,21Z-Tetracosatetraenoic Acid; Nonadecanoic Acid; 5Z-Tetradecenoic Acid; Nonanoic Acid; Heptylic Acid; Undecylic Acid; Valeric Acid; 5-L-Gamma-Glutamyl Amino Acid.
Boundary reactions, extracellular, both ways: (Gal)1 (GalNAc)1 (GlcNAc)1 (Ser/Thr)1; (GlcNAc)7 (Man)3 (Asn)1; Deoxyinosine-5'-Triphosphate; Hydroxy Nifedipine; Adenosine-5'-Diphosphate-D-Mannose; D-Ribulose; D-Glucose 1,6-Bisphosphate; (Gal)4 (Glc)1 (GlcNAc)3 (LFuc)2 (Cer)1; V3(Neuac)2-Gb5Cer ((Gal)3 (GalNAc)1 (Glc)1 (Neu5Ac)2 (Cer)1); Dolichol, Human Liver Homolog; Calcium; Chloride.

Genes: ACER1, ACER3, ACER2